749551.3 (emmamglass/ProbioticsAndWomensHealth): Inositol phosphate metabolism
Organism: Centipeda artemidis F0399
3 reactions and 2 genes.
The model file names no subsystems; reactions are grouped by the subsystem or pathway that their identifiers have in BiGG, VMH, KEGG or MetaCyc, so a group may be only a fragment of its pathway.
Identifiers like nae:BHE16_04700 are KEGG genes, often of other species, which seem to stand in for this genome's matching genes.

reaction | equation | compartment | EC | gene rule | PMID
1D-myo-Inositol 1-phosphate phosphohydrolase | Inositol 1-phosphate + H2O → L-Inositol + Phosphate | cytosol | 3.1.3.25 | nae:BHE16_04700 | -
1D-myo-Inositol 4-phosphate phosphohydrolase | Inositol 4-phosphate + H2O → Phosphate + L-Inositol | cytosol | 3.1.3.25 | nae:BHE16_04700 | -
scyllo-inositol:NADP+ oxidoreductase | scyllo-Inositol + NADP ⇌ 2-Inosose + NADPH + H+ | cytosol | 1.1.1.-, 1.1.1.371 | sele:ADJ74_07385 | -

Genes: nae:BHE16_04700, sele:ADJ74_07385